Cardiolipin Biosynthesis CL(8:0/16:0/i-16:0/18:2(9Z,11Z)) (SMP0314256)

Organism: Mus musculus
Category: Metabolite Pathway / Metabolic

Description
Cardiolipin (CL) is an important component of the inner mitochondrial membrane where it constitutes about 20% of the total lipid composition. It is essential for the optimal function of numerous enzymes that are involved in mitochondrial energy metabolism (Wikipedia). Cardiolipin biosynthesis occurs mainly in the mitochondria, but there also exists an alternative synthesis route for CDP-diacylglycerol that takes place in the endoplasmic reticulum. This second route may supplement this pathway. All membrane-localized enzymes are coloured dark green in the image. First, dihydroxyacetone phosphate (or glycerone phosphate) from glycolysis is used by the cytosolic enzyme glycerol-3-phosphate dehydrogenase [NAD(+)] to synthesize sn-glycerol 3-phosphate. Second, the mitochondrial outer membrane enzyme glycerol-3-phosphate acyltransferase esterifies an acyl-group to the sn-1 position of sn-glycerol 3-phosphate to form 1-acyl-sn-glycerol 3-phosphate (lysophosphatidic acid or LPA). Third, the enzyme 1-acyl-sn-glycerol-3-phosphate acyltransferase converts LPA into phosphatidic acid (PA or 1,2-diacyl-sn-glycerol 3-phosphate) by esterifying an acyl-group to the sn-2 position of the glycerol backbone. PA is then transferred to the inner mitochondrial membrane to continue cardiolipin synthesis. Fourth, magnesium-dependent phosphatidate cytidylyltransferase catalyzes the conversion of PA into CDP-diacylglycerol. Fifth, CDP-diacylglycerol--glycerol-3-phosphate 3-phosphatidyltransferase synthesizes phosphatidylglycerophosphate (PGP). Sixth, phosphatidylglycerophosphatase and protein-tyrosine phosphatase dephosphorylates PGP to form phosphatidylglycerol (PG). Last, cardiolipin synthase catalyzes the synthesis of cardiolipin by transferring a phosphatidyl group from a second CDP-diacylglycerol to PG. It requires a divalent metal cation cofactor.

Proteins
Glycerol-3-phosphate dehydrogenase [NAD(+)], cytoplasmic (Gpd1, P13707); Glycerol-3-phosphate dehydrogenase [NAD(+)], cytoplasmic (Gpd1, Q5DTS5); 1-Acyl-sn-glycerol-3-phosphate acyltransferase epsilon (Agpat5, Q9D1E8); 1-acyl-sn-glycerol-3-phosphate acyltransferase epsilon (Agpat5, Q8CGN6); Phosphatidate cytidylyltransferase 2 (Cds2, Q99L43); Phosphatidate cytidylyltransferase 2 (Cds2, Q6NSU1); CDP-diacylglycerol--glycerol-3-phosphate 3-phosphatidyltransferase, mitochondrial (Pgs1, Q8BHF7); CDP-diacylglycerol--glycerol-3-phosphate 3-phosphatidyltransferase, mitochondrial (Pgs1, Q8R4R7); Phosphatidylglycerophosphatase and protein-tyrosine phosphatase 1 (Ptpmt1, Q66GT5); Phosphatidylglycerophosphatase and protein-tyrosine phosphatase 1 (Ptpmt1, Q9D622); Glycerol-3-phosphate acyltransferase; Cardiolipin synthase

Genes in the diagram
Gpam, Crls1

Metabolites
CDP-DG(i-16:0/18:2(9Z,11Z)); Coenzyme A; Cytidine monophosphate; Cytidine triphosphate; Dihydroxyacetone phosphate; Glycerol 3-phosphate; Hydrogen Ion; LysoPA(8:0/0:0); NAD; NADH; Octanoyl-CoA; PA(8:0/16:0); PG(16:0/16:0); Phosphate; Pyrophosphate; Water

Reactions among these elements
1. Dihydroxyacetone phosphate + NADH => Glycerol 3-phosphate + NAD; enzyme: Glycerol-3-phosphate dehydrogenase [NAD(+)], cytoplasmic (Gpd1)
2. Octanoyl-CoA + Glycerol 3-phosphate => Coenzyme A + LysoPA(8:0/0:0); enzyme: Glycerol-3-phosphate acyltransferase (Gpam)

References
PMID 3027100, PMID 3755721, PMID 3015943, PMID 1721057, PMID 16682971, PMID 16141072